Cardiolipin Biosynthesis CL(16:1(9Z)/16:1(9Z)/18:2(9Z,12Z)/18:2(9Z,12Z)) (SMP0077756, PW078772)

Organism: Bos taurus
Category: Metabolic

Summary
Cardiolipin (CL) is an important component of the inner mitochondrial membrane where it constitutes about 20% of the total lipid composition. It is essential for the optimal function of numerous enzymes that are involved in mitochondrial energy metabolism. (Wikipedia) Cardiolipin biosynthesis occurs mainly in the mitochondria, but there also exists an alternative synthesis route for CDP-diacylglycerol that takes place in the endoplasmic reticulum. This second route may supplement this pathway. All membrane-localized enzymes are coloured dark green in the image. First, dihydroxyacetone phosphate (or glycerone phosphate) from glycolysis is used by the cytosolic enzyme glycerol-3-phosphate dehydrogenase [NAD(+)] to synthesize sn-glycerol 3-phosphate. Second, the mitochondrial outer membrane enzyme glycerol-3-phosphate acyltransferase esterifies an acyl-group to the sn-1 position of sn-glycerol 3-phosphate to form 1-acyl-sn-glycerol 3-phosphate (lysophosphatidic acid or LPA). Third, the enzyme 1-acyl-sn-glycerol-3-phosphate acyltransferase converts LPA into phosphatidic acid (PA or 1,2-diacyl-sn-glycerol 3-phosphate) by esterifying an acyl-group to the sn-2 position of the glycerol backbone. PA is then transferred to the inner mitochondrial membrane to continue cardiolipin synthesis. Fourth, magnesium-dependent phosphatidate cytidylyltransferase catalyzes the conversion of PA into CDP-diacylglycerol. Fifth, CDP-diacylglycerol--glycerol-3-phosphate 3-phosphatidyltransferase synthesizes phosphatidylglycerophosphate (PGP). Sixth, phosphatidylglycerophosphatase and protein-tyrosine phosphatase dephosphorylates PGP to form phosphatidylglycerol (PG). Last, cardiolipin synthase catalyzes the synthesis of cardiolipin by transferring a phosphatidyl group from a second CDP-diacylglycerol to PG. It requires a divalent metal cation cofactor.

Reactions and transport
1. NADH + Dihydroxyacetone phosphate + Hydrogen Ion => NAD + Glycerol 3-phosphate; catalyst: Glycerol-3-phosphate dehydrogenase [NAD(+)], cytoplasmic (GPD1)
2. Palmitoleyl-CoA + Glycerol 3-phosphate => Coenzyme A + LPA(16:1(9Z)/0:0); catalyst: Dihydroxyacetone phosphate acyltransferase (GNPAT)
3. LPA(16:1(9Z)/0:0) + Palmitoleyl-CoA => Coenzyme A + PA(16:1(9Z)/16:1(9Z)); catalyst: 1-acyl-sn-glycerol-3-phosphate acyltransferase delta (AGPAT4)
4. Transport: PA(16:1(9Z)/16:1(9Z)) [Mitochondrial Outer Membrane] => PA(16:1(9Z)/16:1(9Z)) [Mitochondrial Inner Membrane]
5. Cytidine triphosphate + PA(16:1(9Z)/16:1(9Z)) => CDP-DG(16:1(9Z)/16:1(9Z)) + Pyrophosphate; catalyst: Phosphatidate cytidylyltransferase 2 (CDS2); EC 2.7.7.41
6. CDP-DG(16:1(9Z)/16:1(9Z)) + Glycerol 3-phosphate => Cytidine monophosphate + PGP(16:1(9Z)/16:1(9Z)); catalyst: CDP-diacylglycerol--glycerol-3-phosphate 3-phosphatidyltransferase, mitochondrial (PGS1); EC 2.7.8.5
7. PGP(16:1(9Z)/16:1(9Z)) + Water => PG(16:1(9Z)/16:1(9Z)) + Phosphate; catalyst: Protein tyrosine phosphatase, mitochondrial 1 (PTPMT1)
8. CDP-DG(18:2(9Z,12Z)/18:2(9Z,12Z)) + PG(16:1(9Z)/16:1(9Z)) => Cytidine monophosphate + CL(16:1(9Z)/16:1(9Z)/18:2(9Z,12Z)/18:2(9Z,12Z)); catalyst: CRLS1 protein (CRLS1)

Linked pathways
Glycolysis via Dihydroxyacetone phosphate

Proteins
Glycerol-3-phosphate dehydrogenase [NAD(+)], cytoplasmic (GPD1, Q5EA88); Phosphatidate cytidylyltransferase 2 (CDS2, A0JNC1); Dihydroxyacetone phosphate acyltransferase (GNPAT, A4IF87); CDP-diacylglycerol--glycerol-3-phosphate 3-phosphatidyltransferase, mitochondrial (PGS1, Q2KJ28); CRLS1 protein (CRLS1, A5PJS7); Protein tyrosine phosphatase, mitochondrial 1 (PTPMT1, Q2NKZ7); 1-acyl-sn-glycerol-3-phosphate acyltransferase delta (AGPAT4, Q5E9R2)

Metabolites
CDP-DG(16:1(9Z)/16:1(9Z)); CDP-DG(18:2(9Z,12Z)/18:2(9Z,12Z)); CL(16:1(9Z)/16:1(9Z)/18:2(9Z,12Z)/18:2(9Z,12Z)); Coenzyme A; Cytidine monophosphate; Cytidine triphosphate; Dihydroxyacetone phosphate; Glycerol 3-phosphate; Hydrogen Ion; LPA(16:1(9Z)/0:0); NAD; NADH; PA(16:1(9Z)/16:1(9Z)); PG(16:1(9Z)/16:1(9Z)); PGP(16:1(9Z)/16:1(9Z)); Palmitoleyl-CoA; Phosphate; Pyrophosphate; Water